One subsystem of Andres (Talon-Jost/SynCom), a genome-scale metabolic model of an organism or community that the file does not name: 7 reactions and 7 genes.

1. Acetate:CoA ligase (AMP-forming), EC 6.2.1.1
   ATP + CoA + Acetate => PPi + H+ + AMP + Acetyl-CoA  (cytosol)
   Genes: gnl_DSMZ_unitig_0_quiver_consensus_3045587_3047449 or gnl_DSMZ_unitig_0_quiver_consensus_3622941_3621409 or gnl_DSMZ_unitig_0_quiver_consensus_4134854_4136794 or gnl_DSMZ_unitig_0_quiver_consensus_5189899_5187956 or gnl_DSMZ_unitig_0_quiver_consensus_6034804_6036738
   KEGG R00235; MetaNetX MNXR95413

2. ATP:acetate phosphotransferase, EC 2.7.2.15, 2.7.2.1
   ATP + Acetate <=> ADP + Acetylphosphate  (cytosol)
   Genes: gnl_DSMZ_unitig_0_quiver_consensus_1218742_1219917
   KEGG R00315; MetaNetX MNXR95269

3. ATP:acetate adenylyltransferase, EC 6.2.1.1
   ATP + Acetate => PPi + Acetyl adenylate  (cytosol)
   Genes: gnl_DSMZ_unitig_0_quiver_consensus_3045587_3047449 or gnl_DSMZ_unitig_0_quiver_consensus_3622941_3621409 or gnl_DSMZ_unitig_0_quiver_consensus_4134854_4136794 or gnl_DSMZ_unitig_0_quiver_consensus_5189899_5187956 or gnl_DSMZ_unitig_0_quiver_consensus_6034804_6036738
   KEGG R00316; MetaNetX MNXR105307

4. acetyl adenylate:CoA acetyltransferase, EC 6.2.1.1
   CoA + Acetyl adenylate => H+ + AMP + Acetyl-CoA  (cytosol)
   Genes: gnl_DSMZ_unitig_0_quiver_consensus_3045587_3047449 or gnl_DSMZ_unitig_0_quiver_consensus_3622941_3621409 or gnl_DSMZ_unitig_0_quiver_consensus_4134854_4136794 or gnl_DSMZ_unitig_0_quiver_consensus_5189899_5187956 or gnl_DSMZ_unitig_0_quiver_consensus_6034804_6036738
   KEGG R00236; MetaNetX MNXR105304

5. Formate:tetrahydrofolate ligase (ADP-forming), EC 6.3.4.3
   ATP + Formate + Tetrahydrofolate => Phosphate + ADP + 10-Formyltetrahydrofolate  (cytosol)
   KEGG R00943; MetaNetX MNXR99672

6. 5,10-Methenyltetrahydrofolate 5-hydrolase(decyclizing), EC 3.5.4.9
   H2O + 5-10-Methenyltetrahydrofolate <=> H+ + 10-Formyltetrahydrofolate  (cytosol)
   Genes: gnl_DSMZ_unitig_0_quiver_consensus_4615439_4616287
   KEGG R01655; MetaNetX MNXR101748

7. 5,10-methylenetetrahydrofolate:NADP+ oxidoreductase, EC 1.5.1.5
   NADP + 5-10-Methylenetetrahydrofolate <=> NADPH + 5-10-Methenyltetrahydrofolate  (cytosol)
   Genes: gnl_DSMZ_unitig_0_quiver_consensus_4615439_4616287
   KEGG R01220; MetaNetX MNXR101749

Subsystem: reductive glycine pathway of autotrophic CO2 fixation